Pathway: Steroid degradation - Vibrio anguillarum M3
KEGG pathway lag00984
Organism: Vibrio anguillarum M3 (Prokaryotes > Bacteria > other Gammaproteobacteria > Vibrio)
The steps and any description are KEGG's general ones. This genome's genes are matched to them by orthology.
Only part of this genome's gene assignments is listed here.
Class: Metabolism > Xenobiotics biodegradation and metabolism

[Reactions]
- 3-[(3aS,4S,5R,7aS)-5-Hydroxy-7a-methyl-1-oxooctahydro-1H-inden-4-yl]-3-oxopropanoyl-CoA => Acetyl-CoA + (3aS,4S,5R,7aS)-5-Hydroxy-7a-methyl-1-oxooctahydro-1H-indene-4-carboxyl-CoA. 3-[(3aS,4S,5R,7aS)-5-Hydroxy-7a-methyl-1-oxooctahydro-1H-inden-4-yl]-3-oxopropanoyl-CoA + CoA <=> (3aS,4S,5R,7aS)-5-Hydroxy-7a-methyl-1-oxooctahydro-1H-indene-4-carboxyl-CoA + Acetyl-CoA (R13479, EC 2.3.1.16). Catalysed by acetyl-CoA acyltransferase: fadA (N175_01200), fadI (N175_10300).
- 9-Carboxy-6-methyl-3,7-dioxononanoyl-CoA => Acetyl-CoA + 7-Carboxy-4-methyl-5-oxoheptanoyl-CoA. 9-Carboxy-6-methyl-3,7-dioxononanoyl-CoA + CoA <=> 7-Carboxy-4-methyl-5-oxoheptanoyl-CoA + Acetyl-CoA (R13483, EC 2.3.1.16). Catalysed by acetyl-CoA acyltransferase: fadA, fadI.
- 3,24-Dioxocholest-4-en-26-oyl-CoA => Propanoyl-CoA + 3-Oxochol-4-en-24-oyl-CoA. 3,24-Dioxocholest-4-en-26-oyl-CoA + CoA <=> 3-Oxochol-4-en-24-oyl-CoA + Propanoyl-CoA (R13467, EC 2.3.1.16). Catalysed by acetyl-CoA acyltransferase: fadA, fadI.
- 3,22-Dioxochol-4-en-24-oyl-CoA => Acetyl-CoA + 3-Oxopregnene-20-carboxyl-CoA. 3,22-Dioxochol-4-en-24-oyl-CoA + CoA <=> 3-Oxopregnene-20-carboxyl-CoA + Acetyl-CoA (R13471, EC 2.3.1.16). Catalysed by acetyl-CoA acyltransferase: fadA, fadI.
